Cardiolipin Biosynthesis CL(14:0/i-15:0/i-15:0/22:0) (SMP0203465)

Organism: Homo sapiens
Category: Metabolite Pathway / Metabolic

Description
Cardiolipin (CL) is an important component of the inner mitochondrial membrane where it constitutes about 20% of the total lipid composition. It is essential for the optimal function of numerous enzymes that are involved in mitochondrial energy metabolism (Wikipedia). Cardiolipin biosynthesis occurs mainly in the mitochondria, but there also exists an alternative synthesis route for CDP-diacylglycerol that takes place in the endoplasmic reticulum. This second route may supplement this pathway. All membrane-localized enzymes are coloured dark green in the image. First, dihydroxyacetone phosphate (or glycerone phosphate) from glycolysis is used by the cytosolic enzyme glycerol-3-phosphate dehydrogenase [NAD(+)] to synthesize sn-glycerol 3-phosphate. Second, the mitochondrial outer membrane enzyme glycerol-3-phosphate acyltransferase esterifies an acyl-group to the sn-1 position of sn-glycerol 3-phosphate to form 1-acyl-sn-glycerol 3-phosphate (lysophosphatidic acid or LPA). Third, the enzyme 1-acyl-sn-glycerol-3-phosphate acyltransferase converts LPA into phosphatidic acid (PA or 1,2-diacyl-sn-glycerol 3-phosphate) by esterifying an acyl-group to the sn-2 position of the glycerol backbone. PA is then transferred to the inner mitochondrial membrane to continue cardiolipin synthesis. Fourth, magnesium-dependent phosphatidate cytidylyltransferase catalyzes the conversion of PA into CDP-diacylglycerol. Fifth, CDP-diacylglycerol--glycerol-3-phosphate 3-phosphatidyltransferase synthesizes phosphatidylglycerophosphate (PGP). Sixth, phosphatidylglycerophosphatase and protein-tyrosine phosphatase dephosphorylates PGP to form phosphatidylglycerol (PG). Last, cardiolipin synthase catalyzes the synthesis of cardiolipin by transferring a phosphatidyl group from a second CDP-diacylglycerol to PG. It requires a divalent metal cation cofactor.

Reactions among these elements
1. Dihydroxyacetone phosphate + NADH => Glycerol 3-phosphate + NAD; catalysed by Glycerol-3-phosphate dehydrogenase [NAD(+)], cytoplasmic (GPD1)
2. Tetradecanoyl-CoA  + Glycerol 3-phosphate => Coenzyme A + LysoPA(14:0/0:0); catalysed by Glycerol-3-phosphate acyltransferase (GPAM), glycerol-3-phosphate acyltransferase

Proteins
Glycerol-3-phosphate dehydrogenase [NAD(+)], cytoplasmic (GPD1, P21695); 1-Acyl-sn-glycerol-3-phosphate acyltransferase epsilon (AGPAT5, Q9NUQ2); Phosphatidate cytidylyltransferase 2 (CDS2, O95674); CDP-diacylglycerol--glycerol-3-phosphate 3-phosphatidyltransferase, mitochondrial (PGS1, Q32NB8); Phosphatidylglycerophosphatase and protein-tyrosine phosphatase 1 (PTPMT1, Q8WUK0); Cardiolipin synthase (CRLS1, Q9UJA2); Glycerol-3-phosphate acyltransferase

Genes in the diagram
GPAM

Metabolites
Coenzyme A; Cytidine monophosphate; Cytidine triphosphate; Dihydroxyacetone phosphate; Glycerol 3-phosphate; Hydrogen Ion; Isopentadecanoyl-CoA; LysoPA(14:0/0:0); NAD; NADH; PA(14:0/i-15:0); PG(16:0/16:0); Phosphate; Pyrophosphate; Tetradecanoyl-CoA ; Water

References
PMID 16678169, PMID 21173190, PMID 22409430, PMID 18238778, PMID 16460752, PMID 24549054, PMID 7772607, PMID 14702039, PMID 17974005